Butanoate metabolism in Salmonella enterica subsp enterica serovar Enteritidis str SL913
Subsystem of AGORA2 Salmonella enterica subsp enterica serovar Enteritidis str SL913, a genome-scale metabolic model of Salmonella enterica subsp enterica serovar Enteritidis str SL913, version 2.01. It holds 12 reactions and 12 genes.

1. (S)-3-Hydroxybutanoyl-coa[c] 3-epimerase, EC 5.1.2.3
   (S)-3-hydroxybutanoyl-CoA(4-) ⇌ (R)-3-hydroxybutanoyl-CoA(4-)  (cytosol)
   Genes: (SEEEL913_RS36870 or SEEEL913_RS24360) or (SEEEL913_RS36870 or SEEEL913_RS24360)

2. (R)-3-Hydroxybutanoate:NAD+ oxidoreductase, EC 1.1.1.30
   (R)-3-hydroxybutyrate + NAD+ ⇌ Acetoacetate + H+ + NADH  (cytosol)
   Genes: SEEEL913_RS35580

3. Acetoacetate hydro-lyase
   Acetoacetate ⇌ 3-Butynoate + H2O  (cytosol)
   Genes: WP_000157764.1

4. Acetyl-CoA:acetoacetyl-CoA transferase, reversible, EC 2.8.3.8
   Acetoacetyl-CoA + Acetate ⇌ Acetoacetate + Acetyl-CoA  (cytosol)
   Genes: SEEEL913_RS33935 and SEEEL913_RS33935

5. acetyl-CoA: 4-hydroxybutanoate CoA transferase, EC 2.8.3.-
   4-Hydroxybutanoate + Acetyl-CoA ⇌ 4-Hydroxybutyryl-CoA + Acetate  (cytosol)
   Genes: SEEEL913_RS34555

6. Acetyl-CoA:butyrate-CoA transferase, reversible, EC 2.8.3.8
   Acetate + Butanoyl-CoA ⇌ Acetyl-CoA + Butyrate  (cytosol)
   Genes: SEEEL913_RS33935 and SEEEL913_RS33935

7. Glutaconyl-1-CoA carboxy-lyase
   Glutaconoyl-CoA ⇌ crotonoyl-CoA(4-) + CO2  (cytosol)
   Genes: WP_001180860.1

8. acyl-CoA dehydrogenase (butanoyl-CoA), EC 1.3.8.1
   crotonoyl-CoA(4-) + H+ + NADH ⇌ Butanoyl-CoA + NAD+  (cytosol)
   Genes: SEEEL913_RS32945

9. glutaryl-CoA dehydrogenase, EC 1.3.8.6
   FAD + glutaryl-CoA(5-) + H+ → crotonoyl-CoA(4-) + CO2 + FADH2  (cytosol)

10. Hydroxymethylglutaryl-CoA lyase, EC 4.1.3.4
   Hydroxymethylglutaryl-CoA → Acetoacetate + Acetyl-CoA  (cytosol)
   Genes: SEEEL913_RS34545

11. succinate-semialdehyde dehydrogenase (NAD), reversible, EC 1.2.1.16, 1.2.1.24
   H2O + NAD+ + Succinic semialdehyde ⇌ 2 H+ + NADH + Succinate  (cytosol)
   Genes: SEEEL913_RS31770 or SEEEL913_RS39330

12. succinate-semialdehyde dehydrogenase (NADP), reversible, EC 1.2.1.16
   H2O + NADP+ + Succinic semialdehyde ⇌ 2 H+ + NADPH + Succinate  (cytosol)
   Genes: SEEEL913_RS24780